Vitamin A metabolism in Escherichia coli KTE38
Subsystem of AGORA2 Escherichia coli KTE38, a genome-scale metabolic model of Escherichia coli KTE38, version 2.01. It holds 4 reactions and 10 genes.

1. Retinol Dehydrogenase (All-Trans) (RDH1), EC 1.1.1.1, 1.1.1.105
   NAD+ + All-trans-Retinol ⇌ H+ + NADH + All-trans-Retinal  (cytosol)
   Genes: WG7_RS23205 or WP_000135343.1 or WG7_RS12490 or WG7_RS21635 or WG7_RS19405 or WP_001058802.1 or WG7_RS08430

2. Retinol Isomerase (11-Cis) (RETI1), EC 5.2.1.7
   All-trans-Retinol ⇌ 11-cis-retinol  (cytosol)
   Genes: WP_001216325.1

3. Long-Chain-Alcohol O-Fatty-Acyltransferase (HMR_6671), EC 2.3.1.75, 2.3.1.76, 2.3.1.135
   Palmitoyl-CoA (n-C16:0CoA) + 11-cis-retinol ⇌ 11-Cis-Retinyl-Palmitate + CoA  (cytosol)
   Genes: WG7_RS05490 or WP_001571703.1

4. Acyl-CoA:retinol O-acyltransferase (RTNLAT)
   Acyl coenzyme A + All-trans-Retinol ⇌ Retinyl Ester + CoA + H+  (cytosol)
   Genes: WG7_RS05490 or WP_001571703.1

Genes: WG7_RS05490, WP_001571703.1, WG7_RS23205, WP_000135343.1, WG7_RS12490, WG7_RS21635, WG7_RS19405, WP_001058802.1, WG7_RS08430, WP_001216325.1